Nucleotide salvage pathway in Bradyrhizobium elkanii USDA 76
Subsystem of AGORA 1.03 Bradyrhizobium elkanii USDA 76, a genome-scale metabolic model of Bradyrhizobium elkanii USDA 76. It holds 4 reactions and 2 genes.

1. Adenine Phosphoribosyltransferase, EC 2.4.2.7, 2.4.2.8
   Adenine + 5-Phospho-alpha-D-ribose 1-diphosphate => AMP + Diphosphate  (cytosol)
   Genes: g.32186.CDS.8209

2. Guanine Phosphoribosyltransferase, EC 2.4.2.22, 2.4.2.7, 2.4.2.8
   Guanine + 5-Phospho-alpha-D-ribose 1-diphosphate => GMP + Diphosphate  (cytosol)
   Genes: g.32186.CDS.6381

3. Hypoxanthine Phosphoribosyltransferase (Hypoxanthine), EC 2.4.2.8
   Hypoxanthine + 5-Phospho-alpha-D-ribose 1-diphosphate => IMP + Diphosphate  (cytosol)

4. uracil phosphoribosyltransferase, EC 2.4.2.9
   5-Phospho-alpha-D-ribose 1-diphosphate + uracil => Diphosphate + UMP  (cytosol)

Genes: g.32186.CDS.8209, g.32186.CDS.6381